Fatty acid metabolism - Brucella anthropi OAB
KEGG pathway oah01212
Organism: Brucella anthropi OAB (Prokaryotes > Bacteria > Alphaproteobacteria > Brucella)
Genes are placed on KEGG's reference pathway by orthology. The organism may not use every step.
Class: Pathway map

Fatty acid biosynthesis, elongation (module M00083, complete in this genome):
1) Acetyl-[acyl-carrier protein] + Malonyl-[acyl-carrier protein] => Acetoacetyl-[acp]. Acetyl-[acyl-carrier protein] + Malonyl-[acyl-carrier protein] <=> Acetoacetyl-[acp] + CO2 + Acyl-carrier protein (R04355, EC 2.3.1.179, 2.3.1.41). Catalysed by 3-oxoacyl-[acyl-carrier-protein] synthase I: DR92_276; 3-oxoacyl-[acyl-carrier-protein] synthase II: DR92_1832, DR92_1833, fabF (DR92_2368).
2) Acetoacetyl-[acp] => (3R)-3-Hydroxybutanoyl-[acyl-carrier protein]. (3R)-3-Hydroxybutanoyl-[acyl-carrier protein] + NADP+ <=> Acetoacetyl-[acp] + NADPH + H+ (R04533, EC 1.1.1.100). Catalysed by 3-oxoacyl-[acyl-carrier protein] reductase: DR92_1594, DR92_1733, fabG (DR92_2370), DR92_3039, DR92_4302, DR92_849.
3) (3R)-3-Hydroxybutanoyl-[acyl-carrier protein] => But-2-enoyl-[acyl-carrier protein]. (3R)-3-Hydroxybutanoyl-[acyl-carrier protein] <=> But-2-enoyl-[acyl-carrier protein] + H2O (R04428, EC 4.2.1.59). Catalysed by 3-hydroxyacyl-[acyl-carrier protein] dehydratase / trans-2-decenoyl-[acyl-carrier protein] isomerase: fabA (DR92_275); 3-hydroxyacyl-[acyl-carrier-protein] dehydratase: fabZ (DR92_1530).
4) But-2-enoyl-[acyl-carrier protein] => Butyryl-[acp]. Butyryl-[acp] + NAD+ <=> But-2-enoyl-[acyl-carrier protein] + NADH + H+ (R04429, EC 1.3.1.9). Catalysed by enoyl-[acyl-carrier protein] reductase I: DR92_2406, DR92_277. Alternatively: Butyryl-[acp] + NADP+ <=> But-2-enoyl-[acyl-carrier protein] + NADPH + H+ (R04430, EC 1.3.1.10). Catalysed by enoyl-[acyl-carrier protein] reductase I: DR92_2406, DR92_277.
5) Butyryl-[acp] + Malonyl-[acyl-carrier protein] => 3-Oxohexanoyl-[acp]. Butyryl-[acp] + Malonyl-[acyl-carrier protein] <=> 3-Oxohexanoyl-[acp] + CO2 + Acyl-carrier protein (R04952, EC 2.3.1.179, 2.3.1.41). Catalysed by 3-oxoacyl-[acyl-carrier-protein] synthase I: DR92_276; 3-oxoacyl-[acyl-carrier-protein] synthase II: DR92_1832, DR92_1833, fabF.
6) 3-Oxohexanoyl-[acp] => (3R)-3-Hydroxyhexanoyl-[acyl-carrier protein]. (3R)-3-Hydroxyhexanoyl-[acyl-carrier protein] + NADP+ <=> 3-Oxohexanoyl-[acp] + NADPH + H+ (R04953, EC 1.1.1.100). Catalysed by 3-oxoacyl-[acyl-carrier protein] reductase: DR92_1594, DR92_1733, fabG, DR92_3039, DR92_4302, DR92_849.
7) (3R)-3-Hydroxyhexanoyl-[acyl-carrier protein] => trans-Hex-2-enoyl-[acp]. (3R)-3-Hydroxyhexanoyl-[acyl-carrier protein] <=> trans-Hex-2-enoyl-[acp] + H2O (R04954, EC 4.2.1.59). Catalysed by 3-hydroxyacyl-[acyl-carrier protein] dehydratase / trans-2-decenoyl-[acyl-carrier protein] isomerase: fabA; 3-hydroxyacyl-[acyl-carrier-protein] dehydratase: fabZ.
8) trans-Hex-2-enoyl-[acp] => Hexanoyl-[acp]. Hexanoyl-[acp] + NAD+ <=> trans-Hex-2-enoyl-[acp] + NADH + H+ (R04955, EC 1.3.1.9). Catalysed by enoyl-[acyl-carrier protein] reductase I: DR92_2406, DR92_277. Alternatively: Hexanoyl-[acp] + NADP+ <=> trans-Hex-2-enoyl-[acp] + NADPH + H+ (R04956, EC 1.3.1.10). Catalysed by enoyl-[acyl-carrier protein] reductase I: DR92_2406, DR92_277.
9) Hexanoyl-[acp] + Malonyl-[acyl-carrier protein] => 3-Oxooctanoyl-[acp]. Hexanoyl-[acp] + Malonyl-[acyl-carrier protein] <=> 3-Oxooctanoyl-[acp] + CO2 + Acyl-carrier protein (R04957, EC 2.3.1.179, 2.3.1.41). Catalysed by 3-oxoacyl-[acyl-carrier-protein] synthase I: DR92_276; 3-oxoacyl-[acyl-carrier-protein] synthase II: DR92_1832, DR92_1833, fabF.
10) 3-Oxooctanoyl-[acp] => (3R)-3-Hydroxyoctanoyl-[acyl-carrier protein]. (3R)-3-Hydroxyoctanoyl-[acyl-carrier protein] + NADP+ <=> 3-Oxooctanoyl-[acp] + NADPH + H+ (R04536, EC 1.1.1.100). Catalysed by 3-oxoacyl-[acyl-carrier protein] reductase: DR92_1594, DR92_1733, fabG, DR92_3039, DR92_4302, DR92_849.
11) (3R)-3-Hydroxyoctanoyl-[acyl-carrier protein] => trans-Oct-2-enoyl-[acp]. (3R)-3-Hydroxyoctanoyl-[acyl-carrier protein] <=> trans-Oct-2-enoyl-[acp] + H2O (R04537, EC 4.2.1.59). Catalysed by 3-hydroxyacyl-[acyl-carrier protein] dehydratase / trans-2-decenoyl-[acyl-carrier protein] isomerase: fabA; 3-hydroxyacyl-[acyl-carrier-protein] dehydratase: fabZ.
12) trans-Oct-2-enoyl-[acp] => Octanoyl-[acp]. Octanoyl-[acp] + NAD+ <=> trans-Oct-2-enoyl-[acp] + NADH + H+ (R04958, EC 1.3.1.9). Catalysed by enoyl-[acyl-carrier protein] reductase I: DR92_2406, DR92_277. Alternatively: Octanoyl-[acp] + NADP+ <=> trans-Oct-2-enoyl-[acp] + NADPH + H+ (R04959, EC 1.3.1.10). Catalysed by enoyl-[acyl-carrier protein] reductase I: DR92_2406, DR92_277.
13) Octanoyl-[acp] + Malonyl-[acyl-carrier protein] => 3-Oxodecanoyl-[acp]. Octanoyl-[acp] + Malonyl-[acyl-carrier protein] <=> 3-Oxodecanoyl-[acp] + CO2 + Acyl-carrier protein (R04960, EC 2.3.1.179, 2.3.1.41). Catalysed by 3-oxoacyl-[acyl-carrier-protein] synthase I: DR92_276; 3-oxoacyl-[acyl-carrier-protein] synthase II: DR92_1832, DR92_1833, fabF.
14) 3-Oxodecanoyl-[acp] => (3R)-3-Hydroxydecanoyl-[acyl-carrier protein]. (3R)-3-Hydroxydecanoyl-[acyl-carrier protein] + NADP+ <=> 3-Oxodecanoyl-[acp] + NADPH (R04534, EC 1.1.1.100). Catalysed by 3-oxoacyl-[acyl-carrier protein] reductase: DR92_1594, DR92_1733, fabG, DR92_3039, DR92_4302, DR92_849.
15) (3R)-3-Hydroxydecanoyl-[acyl-carrier protein] => trans-Dec-2-enoyl-[acp]. (3R)-3-Hydroxydecanoyl-[acyl-carrier protein] <=> trans-Dec-2-enoyl-[acp] + H2O (R04535, EC 4.2.1.59). Catalysed by 3-hydroxyacyl-[acyl-carrier protein] dehydratase / trans-2-decenoyl-[acyl-carrier protein] isomerase: fabA; 3-hydroxyacyl-[acyl-carrier-protein] dehydratase: fabZ.
16) trans-Dec-2-enoyl-[acp] => Decanoyl-[acp]. Decanoyl-[acp] + NAD+ <=> trans-Dec-2-enoyl-[acp] + NADH + H+ (R04961, EC 1.3.1.9). Catalysed by enoyl-[acyl-carrier protein] reductase I: DR92_2406, DR92_277. Alternatively: Decanoyl-[acp] + NADP+ <=> trans-Dec-2-enoyl-[acp] + NADPH + H+ (R04962, EC 1.3.1.10). Catalysed by enoyl-[acyl-carrier protein] reductase I: DR92_2406, DR92_277.
17) Decanoyl-[acp] + Malonyl-[acyl-carrier protein] => 3-Oxododecanoyl-[acp]. Decanoyl-[acp] + Malonyl-[acyl-carrier protein] <=> 3-Oxododecanoyl-[acp] + CO2 + Acyl-carrier protein (R04963, EC 2.3.1.179, 2.3.1.41). Catalysed by 3-oxoacyl-[acyl-carrier-protein] synthase I: DR92_276; 3-oxoacyl-[acyl-carrier-protein] synthase II: DR92_1832, DR92_1833, fabF.
18) 3-Oxododecanoyl-[acp] => (3R)-3-Hydroxydodecanoyl-[acyl-carrier protein]. (3R)-3-Hydroxydodecanoyl-[acyl-carrier protein] + NADP+ <=> 3-Oxododecanoyl-[acp] + NADPH + H+ (R04964, EC 1.1.1.100). Catalysed by 3-oxoacyl-[acyl-carrier protein] reductase: DR92_1594, DR92_1733, fabG, DR92_3039, DR92_4302, DR92_849.
19) (3R)-3-Hydroxydodecanoyl-[acyl-carrier protein] => trans-Dodec-2-enoyl-[acp]. (3R)-3-Hydroxydodecanoyl-[acyl-carrier protein] <=> trans-Dodec-2-enoyl-[acp] + H2O (R04965, EC 4.2.1.59). Catalysed by 3-hydroxyacyl-[acyl-carrier protein] dehydratase / trans-2-decenoyl-[acyl-carrier protein] isomerase: fabA; 3-hydroxyacyl-[acyl-carrier-protein] dehydratase: fabZ.
20) trans-Dodec-2-enoyl-[acp] => Dodecanoyl-[acyl-carrier protein]. Dodecanoyl-[acyl-carrier protein] + NAD+ <=> trans-Dodec-2-enoyl-[acp] + NADH + H+ (R04724, EC 1.3.1.9). Catalysed by enoyl-[acyl-carrier protein] reductase I: DR92_2406, DR92_277. Alternatively: Dodecanoyl-[acyl-carrier protein] + NADP+ <=> trans-Dodec-2-enoyl-[acp] + NADPH + H+ (R04725, EC 1.3.1.10). Catalysed by enoyl-[acyl-carrier protein] reductase I: DR92_2406, DR92_277.
21) Dodecanoyl-[acyl-carrier protein] + Malonyl-[acyl-carrier protein] => 3-Oxotetradecanoyl-[acp]. Dodecanoyl-[acyl-carrier protein] + Malonyl-[acyl-carrier protein] <=> 3-Oxotetradecanoyl-[acp] + CO2 + Acyl-carrier protein (R04726, EC 2.3.1.179, 2.3.1.41). Catalysed by 3-oxoacyl-[acyl-carrier-protein] synthase I: DR92_276; 3-oxoacyl-[acyl-carrier-protein] synthase II: DR92_1832, DR92_1833, fabF.
22) 3-Oxotetradecanoyl-[acp] => (3R)-3-Hydroxytetradecanoyl-[acyl-carrier protein]. (3R)-3-Hydroxytetradecanoyl-[acyl-carrier protein] + NADP+ <=> 3-Oxotetradecanoyl-[acp] + NADPH + H+ (R04566, EC 1.1.1.100). Catalysed by 3-oxoacyl-[acyl-carrier protein] reductase: DR92_1594, DR92_1733, fabG, DR92_3039, DR92_4302, DR92_849.
23) (3R)-3-Hydroxytetradecanoyl-[acyl-carrier protein] => trans-Tetradec-2-enoyl-[acp]. (3R)-3-Hydroxytetradecanoyl-[acyl-carrier protein] <=> trans-Tetradec-2-enoyl-[acp] + H2O (R04568, EC 4.2.1.59). Catalysed by 3-hydroxyacyl-[acyl-carrier protein] dehydratase / trans-2-decenoyl-[acyl-carrier protein] isomerase: fabA; 3-hydroxyacyl-[acyl-carrier-protein] dehydratase: fabZ.
24) trans-Tetradec-2-enoyl-[acp] => Tetradecanoyl-[acp]. Tetradecanoyl-[acp] + NAD+ <=> trans-Tetradec-2-enoyl-[acp] + NADH + H+ (R04966, EC 1.3.1.9). Catalysed by enoyl-[acyl-carrier protein] reductase I: DR92_2406, DR92_277. Alternatively: Tetradecanoyl-[acp] + NADP+ <=> trans-Tetradec-2-enoyl-[acp] + NADPH + H+ (R04967, EC 1.3.1.10). Catalysed by enoyl-[acyl-carrier protein] reductase I: DR92_2406, DR92_277.
25) Tetradecanoyl-[acp] + Malonyl-[acyl-carrier protein] => 3-Oxohexadecanoyl-[acp]. Tetradecanoyl-[acp] + Malonyl-[acyl-carrier protein] <=> 3-Oxohexadecanoyl-[acp] + CO2 + Acyl-carrier protein (R04968, EC 2.3.1.179, 2.3.1.41). Catalysed by 3-oxoacyl-[acyl-carrier-protein] synthase I: DR92_276; 3-oxoacyl-[acyl-carrier-protein] synthase II: DR92_1832, DR92_1833, fabF.
26) 3-Oxohexadecanoyl-[acp] => (3R)-3-Hydroxypalmitoyl-[acyl-carrier protein]. (3R)-3-Hydroxypalmitoyl-[acyl-carrier protein] + NADP+ <=> 3-Oxohexadecanoyl-[acp] + NADPH + H+ (R04543, EC 1.1.1.100). Catalysed by 3-oxoacyl-[acyl-carrier protein] reductase: DR92_1594, DR92_1733, fabG, DR92_3039, DR92_4302, DR92_849.
27) (3R)-3-Hydroxypalmitoyl-[acyl-carrier protein] => trans-Hexadec-2-enoyl-[acp]. (3R)-3-Hydroxypalmitoyl-[acyl-carrier protein] <=> trans-Hexadec-2-enoyl-[acp] + H2O (R04544, EC 4.2.1.59). Catalysed by 3-hydroxyacyl-[acyl-carrier protein] dehydratase / trans-2-decenoyl-[acyl-carrier protein] isomerase: fabA; 3-hydroxyacyl-[acyl-carrier-protein] dehydratase: fabZ.
28) trans-Hexadec-2-enoyl-[acp] => Hexadecanoyl-[acp]. Hexadecanoyl-[acp] + NAD+ <=> trans-Hexadec-2-enoyl-[acp] + NADH + H+ (R04969, EC 1.3.1.9). Catalysed by enoyl-[acyl-carrier protein] reductase I: DR92_2406, DR92_277. Alternatively: Hexadecanoyl-[acp] + NADP+ <=> trans-Hexadec-2-enoyl-[acp] + NADPH + H+ (R04970, EC 1.3.1.10). Catalysed by enoyl-[acyl-carrier protein] reductase I: DR92_2406, DR92_277.

Fatty acid biosynthesis, initiation (module M00082, complete in this genome):
1) Acetyl-CoA => Malonyl-CoA. ATP + Acetyl-CoA + HCO3- <=> ADP + Orthophosphate + Malonyl-CoA (R00742, EC 6.4.1.2). Catalysed by acetyl-CoA carboxylase, biotin carboxylase subunit: accC (DR92_1783); acetyl-CoA carboxylase carboxyl transferase subunit alpha: accA (DR92_447); acetyl-CoA carboxylase carboxyl transferase subunit beta: accD (DR92_351); acetyl-CoA carboxylase biotin carboxyl carrier protein: accB (DR92_1782).
2) Malonyl-CoA => Malonyl-[acyl-carrier protein]. Malonyl-CoA + Acyl-carrier protein <=> CoA + Malonyl-[acyl-carrier protein] (R01626, EC 2.3.1.39). Catalysed by [acyl-carrier-protein] S-malonyltransferase: fabD (DR92_2371).
3) From the substrate of step 1: Acetyl-CoA => Acetyl-[acyl-carrier protein]. Reaction R01624. No gene is listed for this step.
4) Acetyl-[acyl-carrier protein] + Malonyl-[acyl-carrier protein] => Acetoacetyl-[acp]. Reaction R04355 (DR92_276, DR92_1832, DR92_1833, fabF), as in step 1 of module M00083.
Alternative to steps 3-4: Acetyl-CoA + Malonyl-[acyl-carrier protein] => Acetoacetyl-[acp]. Acetyl-CoA + Malonyl-[acyl-carrier protein] <=> Acetoacetyl-[acp] + CoA + CO2 (R10707, EC 2.3.1.180). Catalysed by 3-oxoacyl-[acyl-carrier-protein] synthase III: fabH (DR92_1974), DR92_3689.

beta-Oxidation (module M00087, partly present):
1) Palmitoyl-CoA => trans-Hexadec-2-enoyl-CoA. Palmitoyl-CoA + FAD <=> trans-Hexadec-2-enoyl-CoA + FADH2 (R01279, EC 1.3.8.7). Catalysed by acyl-CoA dehydrogenase: DR92_1043, DR92_4238.
2) trans-Hexadec-2-enoyl-CoA <=> (S)-3-Hydroxyhexadecanoyl-CoA. (S)-3-Hydroxyhexadecanoyl-CoA <=> trans-Hexadec-2-enoyl-CoA + H2O (R04738, EC 4.2.1.17). Catalysed by enoyl-CoA hydratase: DR92_250; 3-hydroxyacyl-CoA dehydrogenase / enoyl-CoA hydratase / 3-hydroxybutyryl-CoA epimerase: DR92_4224.
3) (S)-3-Hydroxyhexadecanoyl-CoA <=> 3-Oxopalmitoyl-CoA. (S)-3-Hydroxyhexadecanoyl-CoA + NAD+ <=> 3-Oxopalmitoyl-CoA + NADH + H+ (R04737, EC 1.1.1.35). Catalysed by 3-hydroxyacyl-CoA dehydrogenase / enoyl-CoA hydratase / 3-hydroxybutyryl-CoA epimerase: DR92_4224; 3-hydroxyacyl-CoA dehydrogenase: DR92_4236.
4) 3-Oxopalmitoyl-CoA <=> Tetradecanoyl-CoA + Acetyl-CoA. Reaction R03991. No gene is listed for this step.
5) Tetradecanoyl-CoA => trans-Tetradec-2-enoyl-CoA. Tetradecanoyl-CoA + FAD <=> trans-Tetradec-2-enoyl-CoA + FADH2 (R03990, EC 1.3.8.7). Catalysed by acyl-CoA dehydrogenase: DR92_1043, DR92_4238.
6) trans-Tetradec-2-enoyl-CoA <=> (S)-3-Hydroxytetradecanoyl-CoA. (S)-3-Hydroxytetradecanoyl-CoA <=> trans-Tetradec-2-enoyl-CoA + H2O (R04740, EC 4.2.1.17). Catalysed by enoyl-CoA hydratase: DR92_250; 3-hydroxyacyl-CoA dehydrogenase / enoyl-CoA hydratase / 3-hydroxybutyryl-CoA epimerase: DR92_4224.
7) (S)-3-Hydroxytetradecanoyl-CoA <=> 3-Oxotetradecanoyl-CoA. (S)-3-Hydroxytetradecanoyl-CoA + NAD+ <=> 3-Oxotetradecanoyl-CoA + NADH (R04739, EC 1.1.1.35). Catalysed by 3-hydroxyacyl-CoA dehydrogenase / enoyl-CoA hydratase / 3-hydroxybutyryl-CoA epimerase: DR92_4224; 3-hydroxyacyl-CoA dehydrogenase: DR92_4236.
8) 3-Oxotetradecanoyl-CoA <=> Lauroyl-CoA + Acetyl-CoA. Reaction R03858. No gene is listed for this step.
9) Lauroyl-CoA => 2-trans-Dodecenoyl-CoA. Lauroyl-CoA + FAD <=> 2-trans-Dodecenoyl-CoA + FADH2 (R03857, EC 1.3.8.7). Catalysed by acyl-CoA dehydrogenase: DR92_1043, DR92_4238.
10) 2-trans-Dodecenoyl-CoA <=> (S)-3-Hydroxydodecanoyl-CoA. (S)-3-Hydroxydodecanoyl-CoA <=> 2-trans-Dodecenoyl-CoA + H2O (R04170, EC 4.2.1.17). Catalysed by enoyl-CoA hydratase: DR92_250; 3-hydroxyacyl-CoA dehydrogenase / enoyl-CoA hydratase / 3-hydroxybutyryl-CoA epimerase: DR92_4224.
11) (S)-3-Hydroxydodecanoyl-CoA <=> 3-Oxododecanoyl-CoA. (S)-3-Hydroxydodecanoyl-CoA + NAD+ <=> 3-Oxododecanoyl-CoA + NADH + H+ (R04741, EC 1.1.1.35). Catalysed by 3-hydroxyacyl-CoA dehydrogenase / enoyl-CoA hydratase / 3-hydroxybutyryl-CoA epimerase: DR92_4224; 3-hydroxyacyl-CoA dehydrogenase: DR92_4236.
12) 3-Oxododecanoyl-CoA <=> Decanoyl-CoA + Acetyl-CoA. Reaction R04742. No gene is listed for this step.
13) Decanoyl-CoA => trans-Dec-2-enoyl-CoA. Decanoyl-CoA + FAD <=> trans-Dec-2-enoyl-CoA + FADH2 (R04754, EC 1.3.8.7). Catalysed by acyl-CoA dehydrogenase: DR92_1043, DR92_4238.
14) trans-Dec-2-enoyl-CoA <=> (S)-Hydroxydecanoyl-CoA. (S)-Hydroxydecanoyl-CoA <=> trans-Dec-2-enoyl-CoA + H2O (R04744, EC 4.2.1.17). Catalysed by enoyl-CoA hydratase: DR92_250; 3-hydroxyacyl-CoA dehydrogenase / enoyl-CoA hydratase / 3-hydroxybutyryl-CoA epimerase: DR92_4224.
15) (S)-Hydroxydecanoyl-CoA <=> 3-Oxodecanoyl-CoA. (S)-Hydroxydecanoyl-CoA + NAD+ <=> 3-Oxodecanoyl-CoA + NADH + H+ (R04743, EC 1.1.1.35). Catalysed by 3-hydroxyacyl-CoA dehydrogenase: DR92_4236.
16) 3-Oxodecanoyl-CoA <=> Octanoyl-CoA + Acetyl-CoA. Reaction R03778. No gene is listed for this step.
17) Octanoyl-CoA => trans-Oct-2-enoyl-CoA. Octanoyl-CoA + FAD <=> trans-Oct-2-enoyl-CoA + FADH2 (R03777, EC 1.3.8.7). Catalysed by acyl-CoA dehydrogenase: DR92_1043, DR92_4238.
18) trans-Oct-2-enoyl-CoA <=> (S)-3-Hydroxyoctanoyl-CoA. (S)-3-Hydroxyoctanoyl-CoA <=> trans-Oct-2-enoyl-CoA + H2O (R04746, EC 4.2.1.17). Catalysed by enoyl-CoA hydratase: DR92_250; 3-hydroxyacyl-CoA dehydrogenase / enoyl-CoA hydratase / 3-hydroxybutyryl-CoA epimerase: DR92_4224.
19) (S)-3-Hydroxyoctanoyl-CoA <=> 3-Oxooctanoyl-CoA. (S)-3-Hydroxyoctanoyl-CoA + NAD+ <=> 3-Oxooctanoyl-CoA + NADH + H+ (R04745, EC 1.1.1.35). Catalysed by 3-hydroxyacyl-CoA dehydrogenase / enoyl-CoA hydratase / 3-hydroxybutyryl-CoA epimerase: DR92_4224; 3-hydroxyacyl-CoA dehydrogenase: DR92_4236.
20) 3-Oxooctanoyl-CoA <=> Hexanoyl-CoA + Acetyl-CoA. Reaction R04747. No gene is listed for this step.
21) Hexanoyl-CoA => trans-Hex-2-enoyl-CoA. Hexanoyl-CoA + FAD <=> trans-Hex-2-enoyl-CoA + FADH2 (R04751, EC 1.3.8.1, 1.3.8.7). Catalysed by butyryl-CoA dehydrogenase: DR92_3397; acyl-CoA dehydrogenase: DR92_1043, DR92_4238.
22) trans-Hex-2-enoyl-CoA <=> (S)-Hydroxyhexanoyl-CoA. (S)-Hydroxyhexanoyl-CoA <=> trans-Hex-2-enoyl-CoA + H2O (R04749, EC 4.2.1.17). Catalysed by enoyl-CoA hydratase: DR92_250; 3-hydroxyacyl-CoA dehydrogenase / enoyl-CoA hydratase / 3-hydroxybutyryl-CoA epimerase: DR92_4224.
23) (S)-Hydroxyhexanoyl-CoA <=> 3-Oxohexanoyl-CoA. (S)-Hydroxyhexanoyl-CoA + NAD+ <=> 3-Oxohexanoyl-CoA + NADH + H+ (R04748, EC 1.1.1.35). Catalysed by 3-hydroxyacyl-CoA dehydrogenase / enoyl-CoA hydratase / 3-hydroxybutyryl-CoA epimerase: DR92_4224; 3-hydroxyacyl-CoA dehydrogenase: DR92_4236.
24) 3-Oxohexanoyl-CoA <=> Butanoyl-CoA + Acetyl-CoA. Acetyl-CoA + Butanoyl-CoA <=> CoA + 3-Oxohexanoyl-CoA (R01177, EC 2.3.1.9). Catalysed by acetyl-CoA C-acetyltransferase: DR92_3396, DR92_4223, phbA (DR92_681).
25) Butanoyl-CoA <=> Crotonoyl-CoA. Butanoyl-CoA + FAD <=> FADH2 + Crotonoyl-CoA (R01175, EC 1.3.8.1, 1.3.8.7). Catalysed by butyryl-CoA dehydrogenase: DR92_3397; acyl-CoA dehydrogenase: DR92_1043, DR92_4238.
26) Crotonoyl-CoA <=> (S)-3-Hydroxybutanoyl-CoA. (S)-3-Hydroxybutanoyl-CoA <=> Crotonoyl-CoA + H2O (R03026, EC 4.2.1.17). Catalysed by enoyl-CoA hydratase: DR92_250; 3-hydroxyacyl-CoA dehydrogenase / enoyl-CoA hydratase / 3-hydroxybutyryl-CoA epimerase: DR92_4224.
27) (S)-3-Hydroxybutanoyl-CoA <=> Acetoacetyl-CoA. (S)-3-Hydroxybutanoyl-CoA + NAD+ <=> Acetoacetyl-CoA + NADH + H+ (R01975, EC 1.1.1.35). Catalysed by 3-hydroxyacyl-CoA dehydrogenase / enoyl-CoA hydratase / 3-hydroxybutyryl-CoA epimerase: DR92_4224; 3-hydroxyacyl-CoA dehydrogenase: DR92_4236.
28) Acetoacetyl-CoA <=> Acetyl-CoA. 2 Acetyl-CoA <=> CoA + Acetoacetyl-CoA (R00238, EC 2.3.1.9). Catalysed by acetyl-CoA C-acetyltransferase: DR92_3396, DR92_4223, phbA.

Further reactions:
Hexadecanoic acid => Palmitoyl-CoA. ATP + Hexadecanoic acid + CoA <=> AMP + Palmitoyl-CoA + Diphosphate (R01280, EC 6.2.1.3). Catalysed by long-chain-fatty-acid---CoA ligase: DR92_2567.
Hexadecanoyl-[acp] => 3-Oxostearoyl-[acp]. Hexadecanoyl-[acp] + Malonyl-[acyl-carrier protein] <=> 3-Oxostearoyl-[acp] + Acyl-carrier protein + CO2 (R07762, EC 2.3.1.179, 2.3.1.41). Catalysed by 3-oxoacyl-[acyl-carrier-protein] synthase I: DR92_276; 3-oxoacyl-[acyl-carrier-protein] synthase II: DR92_1832, DR92_1833, fabF.
3-Oxostearoyl-[acp] => (3R)-3-Hydroxyoctadecanoyl-[acyl-carrier protein]. 3-Oxostearoyl-[acp] + NADPH + H+ <=> (3R)-3-Hydroxyoctadecanoyl-[acyl-carrier protein] + NADP+ (R07763, EC 1.1.1.100). Catalysed by 3-oxoacyl-[acyl-carrier protein] reductase: DR92_1594, DR92_1733, fabG, DR92_3039, DR92_4302, DR92_849.
(3R)-3-Hydroxyoctadecanoyl-[acyl-carrier protein] => (2E)-Octadecenoyl-[acp]. (3R)-3-Hydroxyoctadecanoyl-[acyl-carrier protein] <=> (2E)-Octadecenoyl-[acp] + H2O (R07764, EC 2.3.1.-, 4.2.1.-). Catalysed by 3-hydroxyacyl-[acyl-carrier-protein] dehydratase: fabZ.
(2E)-Octadecenoyl-[acp] => Octadecanoyl-[acyl-carrier protein]. (2E)-Octadecenoyl-[acp] + NADH + H+ <=> Octadecanoyl-[acyl-carrier protein] + NAD+ (R07765, EC 1.3.1.9). Catalysed by enoyl-[acyl-carrier protein] reductase I: DR92_2406, DR92_277.

Modules complete in this genome:
beta-Oxidation, acyl-CoA synthesis (M00086)
Fatty acid biosynthesis, initiation (M00082)
Fatty acid biosynthesis, elongation (M00083)
